# De Novo Triacylglycerol Biosynthesis TG(20:4(5Z,8Z,11Z,14Z)/18:3(6Z,9Z,12Z)/22:2(13Z,16Z)) (SMP0024869, PW025744)

Organism: Homo sapiens
Category: Metabolic

## Summary
A triglyceride (TG, triacylglycerol, TAG, or triacylglyceride) is an ester derived from glycerol and three fatty acids. Triglycerides are the main constituents of body fat in humans and other animals, as well as vegetable fat. They are also present in the blood to enable the bidirectional transference of adipose fat and blood glucose from the liver, and are a major component of human skin oils. (Wikipedia) De novo biosynthesis of triglycerides is also known as the phosphatidic acid pathway, and it is mainly associated with the liver and adipose tissue. All membrane-localized enzymes are coloured dark green in the image. First, dihydroxyacetone phosphate (or glycerone phosphate) from glycolysis is used by the cytosolic enzyme glycerol-3-phosphate dehydrogenase [NAD(+)] to synthesize sn-glycerol 3-phosphate. Second, the mitochondrial outer membrane enzyme glycerol-3-phosphate acyltransferase esterifies an acyl-group to the sn-1 position of sn-glycerol 3-phosphate to form 1-acyl-sn-glycerol 3-phosphate (lysophosphatidic acid or LPA). The next three steps are localized to the endoplasmic reticulum membrane. The enzyme 1-acyl-sn-glycerol-3-phosphate acyltransferase converts LPA into phosphatidic acid (1,2-diacyl-sn-glycerol 3-phosphate) by esterifying an acyl-group to the sn-2 position of the glycerol backbone. Next, magnesium-dependent phosphatidate phosphatase catalyzes the conversion of phosphatidic acid into diacylglycerol. Last, the enzyme diacylglycerol O-acyltransferase synthesizes triacylglycerol from diacylglycerol and a fatty acyl-CoA.

## Proteins
Glycerol-3-phosphate acyltransferase 1, mitochondrial (GPAM, Q9HCL2); Glycerol-3-phosphate dehydrogenase [NAD(+)], cytoplasmic (GPD1, P21695); 1-acyl-sn-glycerol-3-phosphate acyltransferase alpha (AGPAT1, Q99943); Diacylglycerol O-acyltransferase 1 (DGAT1, O75907); Phosphatidate phosphatase LPIN1 (LPIN1, Q14693)

## Metabolites
Arachidonyl-CoA; Coenzyme A; DG(20:4(5Z,8Z,11Z,14Z)/18:3(6Z,9Z,12Z)/0:0); Dihydroxyacetone phosphate; Docosadienoyl-CoA; Glycerol 3-phosphate; Hydrogen Ion; LPA(20:4(5Z,8Z,11Z,14Z)/0:0); NAD; NADH; PA(20:4(5Z,8Z,11Z,14Z)/18:3(6Z,9Z,12Z)); Phosphate; TG(20:4(5Z,8Z,11Z,14Z)/18:3(6Z,9Z,12Z)/22:2(13Z,16Z)); Water; gamma-Linolenoyl-CoA

## Steps
1. NADH + Dihydroxyacetone phosphate + Hydrogen Ion => NAD + Glycerol 3-phosphate; catalysed by Glycerol-3-phosphate dehydrogenase [NAD(+)], cytoplasmic (GPD1)
2. Arachidonyl-CoA + Glycerol 3-phosphate => Coenzyme A + LPA(20:4(5Z,8Z,11Z,14Z)/0:0); catalysed by Glycerol-3-phosphate acyltransferase 1, mitochondrial (GPAM)
3. LPA(20:4(5Z,8Z,11Z,14Z)/0:0) + gamma-Linolenoyl-CoA => Coenzyme A + PA(20:4(5Z,8Z,11Z,14Z)/18:3(6Z,9Z,12Z)); catalysed by 1-acyl-sn-glycerol-3-phosphate acyltransferase alpha (AGPAT1)
4. Water + PA(20:4(5Z,8Z,11Z,14Z)/18:3(6Z,9Z,12Z)) => DG(20:4(5Z,8Z,11Z,14Z)/18:3(6Z,9Z,12Z)/0:0) + Phosphate; catalysed by Phosphatidate phosphatase LPIN1 (LPIN1)
5. DG(20:4(5Z,8Z,11Z,14Z)/18:3(6Z,9Z,12Z)/0:0) + Docosadienoyl-CoA => Coenzyme A + TG(20:4(5Z,8Z,11Z,14Z)/18:3(6Z,9Z,12Z)/22:2(13Z,16Z)); catalysed by Diacylglycerol O-acyltransferase 1 (DGAT1)

## Linked pathways
Glycolysis via Dihydroxyacetone phosphate

## References
PMID 18238778, PMID 21873652, PMID 16214399, PMID 8944226, PMID 24549054, PMID 7772607, PMID 14702039, PMID 17974005